De Novo Triacylglycerol Biosynthesis TG(16:0/22:4(7Z,10Z,13Z,16Z)/20:1(11Z)) (SMP0018054, PW018929)

Organism: Homo sapiens
Category: Metabolite Pathway / Metabolic

Summary
A triglyceride (TG, triacylglycerol, TAG, or triacylglyceride) is an ester derived from glycerol and three fatty acids. Triglycerides are the main constituents of body fat in humans and other animals, as well as vegetable fat. They are also present in the blood to enable the bidirectional transference of adipose fat and blood glucose from the liver, and are a major component of human skin oils. (Wikipedia) De novo biosynthesis of triglycerides is also known as the phosphatidic acid pathway, and it is mainly associated with the liver and adipose tissue. All membrane-localized enzymes are coloured dark green in the image. First, dihydroxyacetone phosphate (or glycerone phosphate) from glycolysis is used by the cytosolic enzyme glycerol-3-phosphate dehydrogenase [NAD(+)] to synthesize sn-glycerol 3-phosphate. Second, the mitochondrial outer membrane enzyme glycerol-3-phosphate acyltransferase esterifies an acyl-group to the sn-1 position of sn-glycerol 3-phosphate to form 1-acyl-sn-glycerol 3-phosphate (lysophosphatidic acid or LPA). The next three steps are localized to the endoplasmic reticulum membrane. The enzyme 1-acyl-sn-glycerol-3-phosphate acyltransferase converts LPA into phosphatidic acid (1,2-diacyl-sn-glycerol 3-phosphate) by esterifying an acyl-group to the sn-2 position of the glycerol backbone. Next, magnesium-dependent phosphatidate phosphatase catalyzes the conversion of phosphatidic acid into diacylglycerol. Last, the enzyme diacylglycerol O-acyltransferase synthesizes triacylglycerol from diacylglycerol and a fatty acyl-CoA.

Reactions and transport
1. NADH + Dihydroxyacetone phosphate + Hydrogen Ion => NAD + Glycerol 3-phosphate; enzyme: Glycerol-3-phosphate dehydrogenase [NAD(+)], cytoplasmic (GPD1)
2. Palmityl-CoA + Glycerol 3-phosphate => Coenzyme A + LPA(16:0/0:0); enzyme: Glycerol-3-phosphate acyltransferase 1, mitochondrial (GPAM)
3. LPA(16:0/0:0) + Adrenoyl-CoA => Coenzyme A + PA(16:0/22:4(7Z,10Z,13Z,16Z)); enzyme: 1-acyl-sn-glycerol-3-phosphate acyltransferase alpha (AGPAT1)
4. PA(16:0/22:4(7Z,10Z,13Z,16Z)) + Water => DG(16:0/22:4(7Z,10Z,13Z,16Z)/0:0) + Phosphate; enzyme: Phosphatidate phosphatase LPIN1 (LPIN1)
5. DG(16:0/22:4(7Z,10Z,13Z,16Z)/0:0) + Gondoyl-CoA => Coenzyme A + TG(16:0/22:4(7Z,10Z,13Z,16Z)/20:1(11Z)); enzyme: Diacylglycerol O-acyltransferase 1 (DGAT1)

Linked pathways
Glycolysis via Dihydroxyacetone phosphate

Proteins
Glycerol-3-phosphate acyltransferase 1, mitochondrial (GPAM, Q9HCL2); Glycerol-3-phosphate dehydrogenase [NAD(+)], cytoplasmic (GPD1, P21695); 1-acyl-sn-glycerol-3-phosphate acyltransferase alpha (AGPAT1, Q99943); Diacylglycerol O-acyltransferase 1 (DGAT1, O75907); Phosphatidate phosphatase LPIN1 (LPIN1, Q14693)

Metabolites
Adrenoyl-CoA; Coenzyme A; DG(16:0/22:4(7Z,10Z,13Z,16Z)/0:0); Dihydroxyacetone phosphate; Glycerol 3-phosphate; Gondoyl-CoA; Hydrogen Ion; LPA(16:0/0:0); NAD; NADH; PA(16:0/22:4(7Z,10Z,13Z,16Z)); Palmityl-CoA; Phosphate; TG(16:0/22:4(7Z,10Z,13Z,16Z)/20:1(11Z)); Water

References
PMID 18238778, PMID 21873652, PMID 16214399, PMID 8944226, PMID 24549054, PMID 7772607, PMID 14702039, PMID 17974005